Nitrogen metabolism in Chlamydomonas reinhardtii
Subsystem of iCre1355_mixo (FarukEfe/McMasterU-iGEM-2025-Modelling), a genome-scale metabolic model of Chlamydomonas reinhardtii. It holds 22 reactions and 32 genes.

- ATP + L-Aspartate + L-Glutamine + H2O → AMP + Diphosphate + L-Asparagine + L-Glutamate + H+ in the cytosol. asparagine synthase (glutamine-hydrolysing), encoded by Cre01.g004300.t1.2 or Cre07.g321050.t1.1.
- L-Asparagine + H2O + H+ → L-Aspartate + Ammonium in the glyoxysome. asparaginase (EC 3.5.1.1, 3.5.1.38, 3.5.5.4), encoded by Cre13.g576150.t1.1 or Cre08.g385400.t1.2 or Cre08.g385400.t2.1.
- ATP + L-Glutamate + Ammonium → ADP + Phosphate + L-Glutamine + H+ in the mitochondria. glutamate---ammonia ligase, mitochondria (EC 6.3.1.2), no gene assigned.
- acetamide + H2O → Acetate + Ammonium + H+ in the cytosol. acetamidase, encoded by Cre02.g103350.t1.1 or Cre11.g467630.t1.1 or Cre11.g467630.t2.1 or Cre11.g467630.t3.1.
- 2 ATP + Ammonium + CO2 + H2O → 2 ADP + Phosphate + Carbamoyl phosphate + 3 H+ in the chloroplast. carbamoyl-phosphate synthase (ammonia) (EC 6.3.4.16), encoded by Cre08.g358580.t1.1.
- Formamide + H2O → Formate + Ammonium + H+ in the cytosol. formamidase (EC 3.5.1.49), encoded by Cre16.g691750.t1.2.
- 5,10-Methylenetetrahydrofolate + Ammonium + CO2 + NADH → Glycine + 5,6,7,8-Tetrahydrofolate + NAD+ in the mitochondria. glycine synthase, encoded by Cre10.g459000.t1.1 and (Cre12.g552850.t1.1 or Cre03.g193750.t1.1).
- Nitrite + Ferrocytochrome c + 2 H+ → Nitric oxide + H2O + Ferricytochrome c in the chloroplast. nitrite reductase (NO-forming), encoded by Cre08.g360550.t1.1 and (Cre16.g651050.t1.2 or Cre16.g670950.t1.2).
- Nitrite + 6 Reduced ferredoxin → Ammonium + 2 H2O + 6 Oxidized ferredoxin + 4 H+ in the chloroplast. Ammonia:ferredoxin oxidoreductase (EC 1.7.7.1), encoded by Cre09.g410750.t1.2 and (Cre16.g658400.t1.2 or Cre17.g700950.t1.2 or Cre03.g183850.t1.2 or Cre06.g306350.t1.2 or Cre07.g334800.t1.2 or Cre07.g334800.t2.1).
- 2 Nitric oxide + 2 O2 + NADH → 2 Nitrate + NAD+ + H+ in the cytosol. nitric oxide, NADH2:oxygen oxidoreductase (EC 1.14.12.17), encoded by Cre01.g000350.t1.1.
- Nitrate + NADH + H+ → Nitrite + NAD+ + H2O in the cytosol. nitrate reductase (NADH) (EC 1.7.1.1, 1.7.1.2), encoded by Cre09.g410950.t1.2.
- 2 Nitric oxide + 2 O2 + NADPH → 2 Nitrate + NADP+ + H+ in the cytosol. nitric oxide, NADPH2:oxygen oxidoreductase (EC 1.14.12.17), encoded by Cre01.g000350.t1.1.
- ATP + Urea + Bicarbonate → ADP + Phosphate + Allophanate + 2 H+ in the mitochondria. urea carboxylase, mitochondria (EC 6.3.4.6), encoded by Cre08.g360050.t1.1 or Cre08.g360050.t2.1.
- L-Histidine → Urocanate + Ammonium in the cytosol. histidase, no gene assigned.
- Urocanate + H2O → 4-Imidazolone-5-propanoate + H+ in the cytosol. urocanase (EC 4.2.1.49), no gene assigned.
- 4-Imidazolone-5-propanoate + 2 NAD+ + 3 H2O + H+ → 4-oxoglutaramate + Formate + Ammonium + 2 NADH in the cytosol. 4-oxoglutaramate generation (non-enzymatic), no gene assigned.
- 4-oxoglutaramate + H2O → 2-Oxoglutarate + Ammonium in the cytosol. Hydrolysis (non-enzymatic), no gene assigned.
- ATP + L-Glutamate + Ammonium → ADP + Phosphate + L-Glutamine + H+ in the chloroplast. glutamate---ammonia ligase, chloroplast (EC 6.3.1.2), encoded by Cre12.g530600.t1.1 or Cre12.g530650.t1.1 or Cre12.g530650.t2.1.
- L-Glutamine + 2-Oxoglutarate + NADH + H+ → 2 L-Glutamate + NAD+ in the chloroplast. glutamate synthase (NADH) (EC 1.4.1.14), encoded by Cre13.g592200.t1.2.
- L-Glutamate + NAD+ + H2O → 2-Oxoglutarate + Ammonium + NADH + H+ in the chloroplast. glutamate dehydrogenase (EC 1.4.1.2, 1.4.1.3, 1.4.1.4), no gene assigned.
- L-Glutamine + 2-Oxoglutarate + NADPH + H+ → 2 L-Glutamate + NADP+ in the chloroplast. glutamate synthase (NADPH) (EC 1.4.1.13), encoded by Cre13.g592200.t1.2.
- L-Glutamate + NADP+ + H2O → 2-Oxoglutarate + Ammonium + NADPH + H+ in the chloroplast. glutamate dehydrogenase [NAD(P)+] (EC 1.4.1.13, 1.4.1.3, 1.4.1.4), no gene assigned.